# Metabolic pathways - Zymomonas mobilis subsp. mobilis ZM4 (part 5 of 5)
KEGG pathway zmo01100
Organism: Zymomonas mobilis subsp. mobilis ZM4 (Prokaryotes > Bacteria > Alphaproteobacteria > Zymomonas)
Derived from the reference map by orthology, which does not show that the pathway is active here.

[Further reactions]
Inositol 1-phosphate <=> myo-Inositol. Inositol 1-phosphate + H2O <=> myo-Inositol + Orthophosphate (R01185, EC 3.1.3.25). Catalysed by myo-inositol-1(or 4)-monophosphatase: ZMO0329.
Menaquinone <=> Menaquinol. Menaquinone + H+ + NADH <=> Menaquinol + NAD+ (R02964, EC 1.6.5.2). Catalysed by NAD(P)H dehydrogenase (quinone): ZMO1949; NAD(P)H dehydrogenase (quinone): ZMO1335.
2-Polyprenyl-6-methoxyphenol <=> 2-Polyprenyl-6-methoxy-1,4-benzoquinone. 2-Polyprenyl-6-methoxyphenol + Oxygen <=> 2-Polyprenyl-6-methoxy-1,4-benzoquinone + H2O (R08773, EC 1.14.13.-). Catalysed by 2-octaprenyl-6-methoxyphenol hydroxylase: ZMO1703.
2-Polyprenyl-6-methoxy-1,4-benzoquinone <=> 2-Polyprenyl-3-methyl-6-methoxy-1,4-benzoquinone. 2-Polyprenyl-6-methoxy-1,4-benzoquinone + S-Adenosyl-L-methionine <=> 2-Polyprenyl-3-methyl-6-methoxy-1,4-benzoquinone + S-Adenosyl-L-homocysteine (R08774). Catalysed by demethylmenaquinone methyltransferase / 2-methoxy-6-polyprenyl-1,4-benzoquinol methylase: ZMO1188.
2-Polyprenyl-3-methyl-6-methoxy-1,4-benzoquinone <=> 2-Polyprenyl-3-methyl-5-hydroxy-6-methoxy-1,4-benzoquinone. 2-Polyprenyl-3-methyl-6-methoxy-1,4-benzoquinone + Reduced acceptor + Oxygen <=> 2-Polyprenyl-3-methyl-5-hydroxy-6-methoxy-1,4-benzoquinone + Acceptor + H2O (R08775, EC 1.14.13.-). Catalysed by 3-demethoxyubiquinol 3-hydroxylase: ZMO1669.
Links Ubiquinol and Ubiquinone. 2 Ubiquinol + Oxygen + 4 H+ <=> 2 Ubiquinone + 2 H2O + 4 H+ (R11325, EC 7.1.1.7). Catalysed by cytochrome bd ubiquinol oxidase subunit I: ZMO1571; cytochrome bd ubiquinol oxidase subunit II: ZMO1572.
meso-2,6-Diaminoheptanedioate <=> UDP-N-acetylmuramoyl-L-alanyl-gamma-D-glutamyl-meso-2,6-diaminopimelate. ATP + UDP-N-acetylmuramoyl-L-alanyl-D-glutamate + meso-2,6-Diaminoheptanedioate <=> ADP + Orthophosphate + UDP-N-acetylmuramoyl-L-alanyl-gamma-D-glutamyl-meso-2,6-diaminopimelate (R02788, EC 6.3.2.13). Catalysed by UDP-N-acetylmuramoyl-L-alanyl-D-glutamate--2,6-diaminopimelate ligase: ZMO0826.
UDP-N-acetylmuramoyl-L-alanyl-gamma-D-glutamyl-meso-2,6-diaminopimelate <=> UDP-N-acetylmuramoyl-L-alanyl-D-glutamyl-6-carboxy-L-lysyl-D-alanyl-D-alanine. ATP + UDP-N-acetylmuramoyl-L-alanyl-gamma-D-glutamyl-meso-2,6-diaminopimelate + D-Alanyl-D-alanine <=> ADP + Orthophosphate + UDP-N-acetylmuramoyl-L-alanyl-D-glutamyl-6-carboxy-L-lysyl-D-alanyl-D-alanine (R04617, EC 6.3.2.10). Catalysed by UDP-N-acetylmuramoyl-tripeptide--D-alanyl-D-alanine ligase: ZMO0827.
UDP-N-acetylmuramoyl-L-alanyl-D-glutamyl-6-carboxy-L-lysyl-D-alanyl-D-alanine <=> Undecaprenyl-diphospho-N-acetylmuramoyl-L-alanyl-D-glutamyl-meso-2,6-diaminopimeloyl-D-alanyl-D-alanine. UDP-N-acetylmuramoyl-L-alanyl-D-glutamyl-6-carboxy-L-lysyl-D-alanyl-D-alanine + di-trans,poly-cis-Undecaprenyl phosphate <=> UMP + Undecaprenyl-diphospho-N-acetylmuramoyl-L-alanyl-D-glutamyl-meso-2,6-diaminopimeloyl-D-alanyl-D-alanine (R05630, EC 2.7.8.13). Catalysed by phospho-N-acetylmuramoyl-pentapeptide-transferase: ZMO0828.
Undecaprenyl-diphospho-N-acetylmuramoyl-L-alanyl-D-glutamyl-meso-2,6-diaminopimeloyl-D-alanyl-D-alanine <=> Undecaprenyl-diphospho-N-acetylmuramoyl-(N-acetylglucosamine)-L-alanyl-D-glutamyl-meso-2,6-diaminopimeloyl-D-alanyl-D-alanine. Undecaprenyl-diphospho-N-acetylmuramoyl-L-alanyl-D-glutamyl-meso-2,6-diaminopimeloyl-D-alanyl-D-alanine + UDP-N-acetyl-alpha-D-glucosamine <=> Undecaprenyl-diphospho-N-acetylmuramoyl-(N-acetylglucosamine)-L-alanyl-D-glutamyl-meso-2,6-diaminopimeloyl-D-alanyl-D-alanine + UDP (R05032, EC 2.4.1.227). Catalysed by UDP-N-acetylglucosamine--N-acetylmuramyl-(pentapeptide) pyrophosphoryl-undecaprenol N-acetylglucosamine transferase: ZMO0831.
UDP-glucose <=> D-Glucose 1-phosphate. UDP-glucose + H2O <=> UMP + D-Glucose 1-phosphate (R00287, EC 3.6.1.9). Catalysed by nucleoside triphosphate diphosphatase: ZMO1095.
Sucrose <=> D-Glucose + D-Fructose. Sucrose + H2O <=> D-Fructose + D-Glucose (R00801, EC 3.2.1.26). Catalysed by beta-fructofuranosidase: ZMO0942.
D-Glucose <=> Sucrose. D-Glucose + Levan <=> Sucrose + Levan (R05140, EC 2.4.1.10). Catalysed by levansucrase: ZMO0374, ZMO0375.
UDP-glucose <=> Cellulose. UDP-glucose + Cellulose <=> UDP + Cellulose (R02889, EC 2.4.1.12). Catalysed by cellulose synthase (UDP-forming): ZMO1083.
O-Succinyl-L-homoserine <=> L-Homocysteine. O-Succinyl-L-homoserine + Hydrogen sulfide <=> L-Homocysteine + Succinate (R01288, EC 2.5.1.-). Catalysed by O-succinylhomoserine sulfhydrylase: ZMO0676.
3-Indoleacetonitrile <=> Indole-3-acetate. 3-Indoleacetonitrile + 2 H2O <=> Indole-3-acetate + Ammonia (R03093, EC 3.5.5.1). Catalysed by nitrilase: ZMO1207.
3-Hydroxyanthranilate <=> Cinnavalininate. 2 3-Hydroxyanthranilate + 4 Oxygen <=> Cinnavalininate + 2 Superoxide + 2 Hydrogen peroxide + 2 H+ (R02670, EC 1.11.1.6). Catalysed by catalase: ZMO0918.
Nicotinate D-ribonucleotide <=> Deamino-NAD+. Deamino-NAD+ + H2O <=> AMP + Nicotinate D-ribonucleotide (R03004, EC 3.6.1.9). Catalysed by nucleoside triphosphate diphosphatase: ZMO1095.
Nicotinate D-ribonucleotide <=> Nicotinate D-ribonucleoside. Nicotinate D-ribonucleotide + H2O <=> Nicotinate D-ribonucleoside + Orthophosphate (R03346, EC 3.1.3.5). Catalysed by 5'/3'-nucleotidase: ZMO0985.
NAD+ <=> NADP+. ATP + NAD+ <=> ADP + NADP+ (R00104, EC 2.7.1.23). Catalysed by NAD+ kinase: ZMO1329.
dGDP <=> dGTP. dGTP + Pyruvate <=> dGDP + Phosphoenolpyruvate (R01858, EC 2.7.1.40). Catalysed by pyruvate kinase: ZMO0152.
dGDP <=> dGMP. ATP + dGMP <=> ADP + dGDP (R02090, EC 2.7.4.8). Catalysed by guanylate kinase: ZMO0433.
dCDP <=> dCMP. ATP + dCMP <=> ADP + dCDP (R01665, EC 2.7.4.25). Catalysed by CMP/dCMP kinase: ZMO1797.
L-Alanine <=> L-Aspartate. L-Aspartate <=> L-Alanine + CO2 (R00397, EC 4.1.1.12). Catalysed by aspartate 4-decarboxylase: ZMO1682.
L-Alanine <=> D-Alanine (R00401, EC 5.1.1.1). Catalysed by alanine racemase: ZMO1592.
Indole <=> L-Tryptophan. L-Serine + Indole <=> L-Tryptophan + H2O (R00674, EC 4.2.1.20). Catalysed by tryptophan synthase alpha chain: ZMO0584; tryptophan synthase beta chain: ZMO0585.
Pyridoxal phosphate <=> Pyridoxamine phosphate. Pyridoxamine phosphate + H2O + Oxygen <=> Pyridoxal phosphate + Ammonia + Hydrogen peroxide (R00277, EC 1.4.3.5). Catalysed by pyridoxamine 5'-phosphate oxidase: ZMO0851.
D-Gluconic acid <=> D-Glucono-1,5-lactone. D-Glucono-1,5-lactone + H2O <=> D-Gluconic acid (R01519, EC 3.1.1.17). Catalysed by gluconolactonase: ZMO1649.
D-Glucono-1,5-lactone <=> D-Glucose. D-Glucose + Quinone <=> D-Glucono-1,5-lactone + Hydroquinone (R00305, EC 1.1.5.9). Catalysed by glucose dehydrogenase: ZMO0787.
D-Gluconic acid <=> 6-Phospho-D-gluconate. ATP + D-Gluconic acid <=> ADP + 6-Phospho-D-gluconate (R01737, EC 2.7.1.12). Catalysed by gluconokinase: ZMO1757.
O-Phospho-L-serine <=> L-Cysteine. O-Phospho-L-serine + Hydrogen sulfide <=> L-Cysteine + Orthophosphate (R07274, EC 2.5.1.47). Catalysed by cysteine synthase: ZMO0748, ZMO0821.
Thymidine <=> dTMP. ATP + Thymidine <=> ADP + dTMP (R01567, EC 2.7.1.21). Catalysed by thymidine kinase: ZMO0552.
dTTP <=> dTMP. dTTP + H2O <=> dTMP + Diphosphate (R11323, EC 3.6.1.9, 3.6.1.-). Catalysed by nucleoside triphosphate diphosphatase: ZMO1095; nucleoside triphosphate pyrophosphatase: ZMO0043, ZMO1013.
Thymidine <=> dTMP. dTMP + H2O <=> Thymidine + Orthophosphate (R01569, EC 3.1.3.5). Catalysed by 5'/3'-nucleotidase: ZMO0985.
7,8-Diaminononanoate <=> 8-Amino-7-(carboxyamino)nonanoate. 7,8-Diaminononanoate + CO2 <=> 8-Amino-7-(carboxyamino)nonanoate (R12933, EC 6.3.3.3). Catalysed by dethiobiotin synthetase: ZMO1915.
Biotin <=> Biotinyl-5'-AMP. ATP + Biotin <=> Diphosphate + Biotinyl-5'-AMP (R01074, EC 6.3.4.15). Catalysed by BirA family transcriptional regulator, biotin operon repressor / biotin---[acetyl-CoA-carboxylase] ligase: ZMO1868.
Biotinyl-5'-AMP <=> Holo-[carboxylase]. Biotinyl-5'-AMP + Apo-[carboxylase] <=> AMP + Holo-[carboxylase] (R05145, EC 6.3.4.15). Catalysed by BirA family transcriptional regulator, biotin operon repressor / biotin---[acetyl-CoA-carboxylase] ligase: ZMO1868.
HCO3- <=> CO2. HCO3- + H+ <=> CO2 + H2O (R10092, EC 4.2.1.1). Catalysed by carbonic anhydrase: ZMO1133.
Tetrahydrobiopterin <=> 7,8-Dihydrobiopterin. Tetrahydrobiopterin + NADP+ <=> 7,8-Dihydrobiopterin + NADPH + H+ (R11765, EC 1.5.1.3). Catalysed by dihydrofolate reductase: ZMO0321.
3-Dehydrosphinganine <=> Oxidized ceramide. 3-Dehydrosphinganine + Acyl-CoA <=> Oxidized ceramide + CoA (R13552, EC 2.3.1.-). Catalysed by bacterial ceramide synthase: ZMO1400.
S-(Hydroxymethyl)glutathione <=> S-Formylglutathione. S-(Hydroxymethyl)glutathione + NAD+ <=> S-Formylglutathione + NADH + H+ (R06983, EC 1.1.1.284). Catalysed by S-(hydroxymethyl)glutathione dehydrogenase / alcohol dehydrogenase: ZMO1722.
myo-Inositol 4-phosphate <=> myo-Inositol. myo-Inositol 4-phosphate + H2O <=> myo-Inositol + Orthophosphate (R01186, EC 3.1.3.25). Catalysed by myo-inositol-1(or 4)-monophosphatase: ZMO0329.
Agmatine <=> N-Carbamoylputrescine. Agmatine + H2O <=> N-Carbamoylputrescine + Ammonia (R01416, EC 3.5.3.12). Catalysed by agmatine deiminase: ZMO1369.
N-Carbamoylputrescine <=> Putrescine. N-Carbamoylputrescine + H2O <=> Putrescine + CO2 + Ammonia (R01152, EC 3.5.1.53). Catalysed by N-carbamoylputrescine amidase: ZMO1370.
3,4-Dihydroxymandelaldehyde <=> 3,4-Dihydroxyphenylethyleneglycol. 3,4-Dihydroxyphenylethyleneglycol + NAD+ <=> 3,4-Dihydroxymandelaldehyde + NADH + H+ (R04880, EC 1.1.1.1). Catalysed by S-(hydroxymethyl)glutathione dehydrogenase / alcohol dehydrogenase: ZMO1722; alcohol dehydrogenase, propanol-preferring: ZMO1236; alcohol dehydrogenase: ZMO1596.
3'-Phosphoadenylyl sulfate <=> Adenylyl sulfate. 3'-Phosphoadenylyl sulfate + H2O <=> Adenylyl sulfate + Orthophosphate (R00508, EC 3.1.3.7). Catalysed by 3'(2'), 5'-bisphosphate nucleotidase: ZMO0734.
Raffinose <=> Melibiose. Raffinose + H2O <=> Melibiose + D-Fructose (R02410, EC 3.2.1.26). Catalysed by beta-fructofuranosidase: ZMO0942.
Stachyose <=> D-Gal alpha 1->6D-Gal alpha 1->6D-Glucose. Stachyose + H2O <=> D-Gal alpha 1->6D-Gal alpha 1->6D-Glucose + D-Fructose (R03635, EC 3.2.1.26). Catalysed by beta-fructofuranosidase: ZMO0942.
sn-Glycerol 3-phosphate <=> Glycerone phosphate. sn-Glycerol 3-phosphate + NAD+ <=> Glycerone phosphate + NADH + H+ (R00842, EC 1.1.1.94). Catalysed by glycerol-3-phosphate dehydrogenase (NAD(P)+): ZMO1905.
sn-Glycerol 3-phosphate <=> Glycerone phosphate. sn-Glycerol 3-phosphate + NADP+ <=> Glycerone phosphate + NADPH + H+ (R00844, EC 1.1.1.94). Catalysed by glycerol-3-phosphate dehydrogenase (NAD(P)+): ZMO1905.
sn-Glycerol 3-phosphate <=> 1-Acyl-sn-glycerol 3-phosphate. Acyl phosphate + sn-Glycerol 3-phosphate <=> 1-Acyl-sn-glycerol 3-phosphate + Orthophosphate (R12241, EC 2.3.1.275). Catalysed by acyl phosphate:glycerol-3-phosphate acyltransferase: ZMO1195.
N-Acetyl-D-glucosamine 6-phosphate <=> D-Glucosamine 6-phosphate. N-Acetyl-D-glucosamine 6-phosphate + H2O <=> D-Glucosamine 6-phosphate + Acetate (R02059, EC 3.5.1.25). Catalysed by N-acetylglucosamine-6-phosphate deacetylase: ZMO0962.
N-Acetyl-D-glucosamine 6-phosphate <=> N-Acetylmuramic acid 6-phosphate. (R)-Lactate + N-Acetyl-D-glucosamine 6-phosphate <=> N-Acetylmuramic acid 6-phosphate + H2O (R08555, EC 4.2.1.126). Catalysed by N-acetylmuramic acid 6-phosphate etherase: ZMO1294.
Phytic acid <=> Inositol 1,2,3,5,6-pentakisphosphate. Phytic acid + H2O <=> Inositol 1,2,3,5,6-pentakisphosphate + Orthophosphate (R03372, EC 3.1.3.26). Catalysed by 4-phytase / acid phosphatase: ZMO0061.
CDP-diacylglycerol <=> Phosphatidylglycerophosphate. CDP-diacylglycerol + sn-Glycerol 3-phosphate <=> CMP + Phosphatidylglycerophosphate (R01801, EC 2.7.8.5). Catalysed by CDP-diacylglycerol---glycerol-3-phosphate 3-phosphatidyltransferase: ZMO0096.
Cardiolipin <=> Phosphatidylglycerol. 2 Phosphatidylglycerol <=> Cardiolipin + Glycerol (R07390, EC 2.7.8.-). Catalysed by cardiolipin synthase A/B: ZMO0314.
D-Glucose 6-phosphate <=> D-Glucose. ATP + D-Glucose <=> ADP + D-Glucose 6-phosphate (R00299, EC 2.7.1.2). Catalysed by glucokinase: ZMO0369.
D-Glucose 6-phosphate <=> D-Fructose 6-phosphate (R00771, EC 5.3.1.9). Catalysed by glucose-6-phosphate isomerase: ZMO1212.
Glutathione <=> Cys-Gly. Glutathione + H2O <=> Cys-Gly + L-Glutamate (R00494, EC 3.4.19.13). Catalysed by gamma-glutamyltranspeptidase / glutathione hydrolase: ZMO1388.
Cys-Gly <=> Glycine + L-Cysteine. Cys-Gly + H2O <=> L-Cysteine + Glycine (R00899, EC 3.4.11.1, 3.4.11.2). Catalysed by leucyl aminopeptidase: ZMO0806, ZMO1309; aminopeptidase N: ZMO1345.
Glutathione <=> (5-L-Glutamyl)-L-amino acid. Glutathione + L-Amino acid <=> Cys-Gly + (5-L-Glutamyl)-L-amino acid (R01262, EC 2.3.2.2). Catalysed by gamma-glutamyltranspeptidase / glutathione hydrolase: ZMO1388.
Glutathione <=> R-S-Glutathione. RX + Glutathione <=> Halide + R-S-Glutathione (R03522, EC 2.5.1.18). Catalysed by glutathione S-transferase: ZMO1118.
R-S-Glutathione <=> R-S-Cysteinylglycine. R-S-Glutathione + H2O <=> R-S-Cysteinylglycine + L-Glutamate (R03916, EC 2.3.2.2). Catalysed by gamma-glutamyltranspeptidase / glutathione hydrolase: ZMO1388.
R-S-Cysteinylglycine <=> S-Substituted L-cysteine. R-S-Cysteinylglycine + H2O <=> S-Substituted L-cysteine + Glycine (R04951, EC 3.4.11.1, 3.4.11.2). Catalysed by leucyl aminopeptidase: ZMO0806, ZMO1309; aminopeptidase N: ZMO1345.
Glutathione disulfide <=> Glutathione. 2 Glutathione + NADP+ <=> Glutathione disulfide + NADPH + H+ (R00115, EC 1.8.1.7). Catalysed by glutathione reductase (NADPH): ZMO1211.
4-Hydroxy-2-oxoglutarate <=> Glyoxylate. 4-Hydroxy-2-oxoglutarate <=> Pyruvate + Glyoxylate (R00470, EC 4.1.3.42). Catalysed by 2-dehydro-3-deoxyphosphogluconate aldolase / (4S)-4-hydroxy-2-oxoglutarate aldolase: ZMO0997.
L-Asparagine <=> L-Aspartate. L-Asparagine + H2O <=> L-Aspartate + Ammonia (R00485, EC 3.5.1.1). Catalysed by L-asparaginase: ZMO1683.
Nitrile <=> Ammonia. Nitrile + 2 H2O <=> Carboxylate + Ammonia (R00540, EC 3.5.5.1). Catalysed by nitrilase: ZMO1207.
ITP <=> IMP. ITP + H2O <=> IMP + Diphosphate (R00720, EC 3.6.1.66). Catalysed by XTP/dITP diphosphohydrolase: ZMO0013; nucleoside triphosphate diphosphatase: ZMO1095.
Ethanol <=> Acetaldehyde. Ethanol + NAD+ <=> Acetaldehyde + NADH + H+ (R00754, EC 1.1.1.1). Catalysed by S-(hydroxymethyl)glutathione dehydrogenase / alcohol dehydrogenase: ZMO1722; alcohol dehydrogenase, propanol-preferring: ZMO1236; alcohol dehydrogenase: ZMO1596.
2-(alpha-Hydroxyethyl)thiamine diphosphate <=> Acetaldehyde. Acetaldehyde + Thiamin diphosphate <=> 2-(alpha-Hydroxyethyl)thiamine diphosphate (R00755, EC 4.1.1.1). Catalysed by pyruvate decarboxylase: ZMO1360.
Mannitol <=> D-Fructose. Mannitol + NAD+ <=> D-Fructose + NADH + H+ (R00868, EC 1.1.1.67). Catalysed by mannitol 2-dehydrogenase: ZMO1449.
Dolichyl phosphate D-mannose <=> GDP-mannose + Dolichyl phosphate. GDP-mannose + Dolichyl phosphate <=> GDP + Dolichyl phosphate D-mannose (R01009, EC 2.4.1.83). Catalysed by dolichol-phosphate mannosyltransferase: ZMO0503.
ADP-ribose <=> D-Ribose 5-phosphate. ADP-ribose + H2O <=> AMP + D-Ribose 5-phosphate (R01054, EC 3.6.1.13, 3.6.1.-). Catalysed by ADP-ribose diphosphatase: ZMO1041.
Acyl-[acyl-carrier protein] <=> trans-2,3-Dehydroacyl-[acyl-carrier protein]. Acyl-[acyl-carrier protein] + NADP+ <=> trans-2,3-Dehydroacyl-[acyl-carrier protein] + NADPH + H+ (R01404, EC 1.3.1.10). Catalysed by enoyl-[acyl-carrier protein] reductase I: ZMO1692.
Cob(I)alamin <=> Cobamide coenzyme. ATP + Cob(I)alamin <=> Triphosphate + Cobamide coenzyme (R01492, EC 2.5.1.17). Catalysed by cob(I)alamin adenosyltransferase: ZMO1495.
Deoxycytidine <=> dCMP. dCMP + H2O <=> Deoxycytidine + Orthophosphate (R01664, EC 3.1.3.5). Catalysed by 5'/3'-nucleotidase: ZMO0985.
Pyridoxal <=> Pyridoxamine. Pyridoxamine + H2O + Oxygen <=> Pyridoxal + Ammonia + Hydrogen peroxide (R01710, EC 1.4.3.5). Catalysed by pyridoxamine 5'-phosphate oxidase: ZMO0851.
Pyridoxal <=> Pyridoxine. Pyridoxine + Oxygen <=> Pyridoxal + Hydrogen peroxide (R01711, EC 1.4.3.5). Catalysed by pyridoxamine 5'-phosphate oxidase: ZMO0851.
(R)-S-Lactoylglutathione <=> (R)-Lactate. (R)-S-Lactoylglutathione + H2O <=> Glutathione + (R)-Lactate (R01736, EC 3.1.2.6). Catalysed by hydroxyacylglutathione hydrolase: ZMO0759, ZMO0777.
O-Acetyl-L-homoserine <=> L-Homoserine. Acetyl-CoA + L-Homoserine <=> CoA + O-Acetyl-L-homoserine (R01776, EC 2.3.1.31). Catalysed by homoserine O-acetyltransferase/O-succinyltransferase: ZMO0225.
D-Glucosamine <=> D-Glucosamine 6-phosphate. ATP + D-Glucosamine <=> ADP + D-Glucosamine 6-phosphate (R01961, EC 2.7.1.8). Catalysed by glucosamine kinase: ZMO1169.
Nicotinamide-beta-riboside <=> Nicotinamide D-ribonucleotide. Nicotinamide D-ribonucleotide + H2O <=> Nicotinamide-beta-riboside + Orthophosphate (R02323, EC 3.1.3.5). Catalysed by 5'/3'-nucleotidase: ZMO0985.
Nicotinamide D-ribonucleotide <=> NAD+. NAD+ + H2O <=> AMP + Nicotinamide D-ribonucleotide (R00103, EC 3.6.1.9). Catalysed by nucleoside triphosphate diphosphatase: ZMO1095.
Nicotinamide D-ribonucleotide <=> NAD+. ATP + Nicotinamide D-ribonucleotide <=> Diphosphate + NAD+ (R00137, EC 2.7.7.18). Catalysed by nicotinate-nucleotide adenylyltransferase: ZMO1662.
Nicotinamide D-ribonucleotide <=> Nicotinate D-ribonucleotide. Nicotinamide D-ribonucleotide + H2O <=> Nicotinate D-ribonucleotide + Ammonia (R02322, EC 3.5.1.42). Catalysed by nicotinamide-nucleotide amidase: ZMO1130.
Deoxycytidine <=> Deoxyuridine. Deoxycytidine + H2O <=> Deoxyuridine + Ammonia (R02485, EC 3.5.4.5). Catalysed by cytidine deaminase: ZMO0864.
Deoxyuridine <=> dUMP. ATP + Deoxyuridine <=> ADP + dUMP (R02099, EC 2.7.1.21). Catalysed by thymidine kinase: ZMO0552.
Deoxyuridine <=> dUMP. dUMP + H2O <=> Deoxyuridine + Orthophosphate (R02102, EC 3.1.3.5). Catalysed by 5'/3'-nucleotidase: ZMO0985.
(R)-Lactaldehyde <=> Methylglyoxal. (R)-Lactaldehyde + NAD+ <=> Methylglyoxal + NADH + H+ (R02527, EC 1.1.1.79). Catalysed by glyoxylate/hydroxypyruvate reductase: ZMO1883.
(R)-S-Lactoylglutathione <=> Methylglyoxal. (R)-S-Lactoylglutathione <=> Glutathione + Methylglyoxal (R02530, EC 4.4.1.5). Catalysed by lactoylglutathione lyase: ZMO0760.
beta-D-Fructose 6-phosphate <=> alpha-D-Glucose 6-phosphate. alpha-D-Glucose 6-phosphate <=> beta-D-Fructose 6-phosphate (R02740, EC 5.3.1.9). Catalysed by glucose-6-phosphate isomerase: ZMO1212.
3-Oxoacyl-[acyl-carrier protein] <=> (3R)-3-Hydroxyacyl-[acyl-carrier protein]. (3R)-3-Hydroxyacyl-[acyl-carrier protein] + NADP+ <=> 3-Oxoacyl-[acyl-carrier protein] + NADPH + H+ (R02767, EC 1.1.1.100). Catalysed by 3-oxoacyl-[acyl-carrier protein] reductase: ZMO1222, ZMO1946.
(3R)-3-Hydroxyacyl-[acyl-carrier protein] <=> trans-2,3-Dehydroacyl-[acyl-carrier protein]. (3R)-3-Hydroxyacyl-[acyl-carrier protein] <=> trans-2,3-Dehydroacyl-[acyl-carrier protein] + H2O (R10208, EC 4.2.1.59). Catalysed by 3-hydroxyacyl-[acyl-carrier-protein] dehydratase: ZMO1146.
UDP-N-acetylmuramoyl-L-alanine <=> UDP-N-acetylmuramoyl-L-alanyl-D-glutamate. ATP + UDP-N-acetylmuramoyl-L-alanine + D-Glutamate <=> ADP + Orthophosphate + UDP-N-acetylmuramoyl-L-alanyl-D-glutamate (R02783, EC 6.3.2.9). Catalysed by UDP-N-acetylmuramoylalanine--D-glutamate ligase: ZMO0829.
UDP-N-acetylmuramoyl-L-alanyl-gamma-D-glutamyl-L-lysine <=> UDPMurNAc(oyl-L-Ala-D-gamma-Glu-L-Lys-D-Ala-D-Ala). ATP + UDP-N-acetylmuramoyl-L-alanyl-gamma-D-glutamyl-L-lysine + D-Alanyl-D-alanine <=> ADP + Orthophosphate + UDPMurNAc(oyl-L-Ala-D-gamma-Glu-L-Lys-D-Ala-D-Ala) (R04573, EC 6.3.2.10). Catalysed by UDP-N-acetylmuramoyl-tripeptide--D-alanyl-D-alanine ligase: ZMO0827.
UDPMurNAc(oyl-L-Ala-D-gamma-Glu-L-Lys-D-Ala-D-Ala) <=> MurAc(oyl-L-Ala-D-gamma-Glu-L-Lys-D-Ala-D-Ala)-diphospho-undecaprenol. UDPMurNAc(oyl-L-Ala-D-gamma-Glu-L-Lys-D-Ala-D-Ala) + di-trans,poly-cis-Undecaprenyl phosphate <=> UMP + MurAc(oyl-L-Ala-D-gamma-Glu-L-Lys-D-Ala-D-Ala)-diphospho-undecaprenol (R05629, EC 2.7.8.13). Catalysed by phospho-N-acetylmuramoyl-pentapeptide-transferase: ZMO0828.
MurAc(oyl-L-Ala-D-gamma-Glu-L-Lys-D-Ala-D-Ala)-diphospho-undecaprenol <=> Undecaprenyl-diphospho-N-acetylmuramoyl-(N-acetylglucosamine)-L-alanyl-gamma-D-glutamyl-L-lysyl-D-alanyl-D-alanine. MurAc(oyl-L-Ala-D-gamma-Glu-L-Lys-D-Ala-D-Ala)-diphospho-undecaprenol + UDP-N-acetyl-alpha-D-glucosamine <=> Undecaprenyl-diphospho-N-acetylmuramoyl-(N-acetylglucosamine)-L-alanyl-gamma-D-glutamyl-L-lysyl-D-alanyl-D-alanine + UDP (R05662, EC 2.4.1.227). Catalysed by UDP-N-acetylglucosamine--N-acetylmuramyl-(pentapeptide) pyrophosphoryl-undecaprenol N-acetylglucosamine transferase: ZMO0831.
XTP <=> Xanthosine 5'-phosphate. XTP + H2O <=> Xanthosine 5'-phosphate + Diphosphate (R02720, EC 3.6.1.66). Catalysed by XTP/dITP diphosphohydrolase: ZMO0013.
Pantetheine <=> Pantetheine 4'-phosphate. ATP + Pantetheine <=> ADP + Pantetheine 4'-phosphate (R02971, EC 2.7.1.33). Catalysed by type III pantothenate kinase: ZMO1867.
UDP-N-acetylmuramoyl-L-alanine <=> UDP-N-acetylmuramate. ATP + UDP-N-acetylmuramate + L-Alanine <=> ADP + Orthophosphate + UDP-N-acetylmuramoyl-L-alanine (R03193, EC 6.3.2.8). Catalysed by UDP-N-acetylmuramate--alanine ligase: ZMO0832.
3'-AMP <=> Adenosine. 3'-AMP + H2O <=> Adenosine + Orthophosphate (R01562, EC 3.1.3.6). Catalysed by 5'/3'-nucleotidase: ZMO0985.
3'-UMP <=> Uridine. 3'-UMP + H2O <=> Uridine + Orthophosphate (R01877, EC 3.1.3.6). Catalysed by 5'/3'-nucleotidase: ZMO0985.
Carbamate <=> Carbamoyl phosphate. ATP + Carbamate <=> ADP + Carbamoyl phosphate (R01395, EC 6.3.5.5). Catalysed by carbamoyl-phosphate synthase small subunit: ZMO1618.
D-Allose 6-phosphate <=> D-Allulose 6-phosphate (R09030, EC 5.3.1.6). Catalysed by ribose 5-phosphate isomerase B: ZMO1200.
L-Selenocysteine <=> L-Alanine + Hydrogen selenide. L-Selenocysteine + Reduced acceptor <=> Hydrogen selenide + L-Alanine + Acceptor (R03599, EC 4.4.1.16). Catalysed by cysteine desulfurase / selenocysteine lyase: ZMO0427.
Phylloquinone <=> Phylloquinol. Phylloquinone + NADH + H+ <=> Phylloquinol + NAD+ (R03816, EC 1.6.5.2). Catalysed by NAD(P)H dehydrogenase (quinone): ZMO1949; NAD(P)H dehydrogenase (quinone): ZMO1335.
Glutaminyl-tRNA <=> L-Glutamyl-tRNA(Gln). Glutaminyl-tRNA + L-Glutamate + Orthophosphate + ADP <=> L-Glutamyl-tRNA(Gln) + L-Glutamine + ATP + H2O (R03905, EC 6.3.5.7). Catalysed by aspartyl-tRNA(Asn)/glutamyl-tRNA(Gln) amidotransferase subunit A: ZMO0783; aspartyl-tRNA(Asn)/glutamyl-tRNA(Gln) amidotransferase subunit B: ZMO0782; aspartyl-tRNA(Asn)/glutamyl-tRNA(Gln) amidotransferase subunit C: ZMO0784.
3'-CMP <=> Cytidine. 3'-CMP + H2O <=> Cytidine + Orthophosphate (R02370, EC 3.1.3.6). Catalysed by 5'/3'-nucleotidase: ZMO0985.
2-Methylbut-2-enoyl-CoA <=> (S)-2-Methylbutanoyl-CoA. (S)-2-Methylbutanoyl-CoA + Acceptor <=> 2-Methylbut-2-enoyl-CoA + Reduced acceptor (R03172, EC 1.3.8.7). Catalysed by acyl-CoA dehydrogenase: ZMO0485.
L-Selenocystathionine <=> Selenohomocysteine. L-Selenocystathionine + H2O <=> Selenohomocysteine + Ammonia + Pyruvate (R04941, EC 4.4.1.13). Catalysed by cysteine-S-conjugate beta-lyase: ZMO0327.
Selenohomocysteine <=> L-Selenomethionine. Selenohomocysteine + 5-Methyltetrahydropteroyltri-L-glutamate <=> L-Selenomethionine + Tetrahydropteroyltri-L-glutamate (R09365, EC 2.1.1.13, 2.1.1.14). Catalysed by 5-methyltetrahydrofolate--homocysteine methyltransferase: ZMO1745, ZMO1746; 5-methyltetrahydropteroyltriglutamate--homocysteine methyltransferase: ZMO1000.
L-Selenomethionine <=> Selenomethionyl-tRNA(Met). ATP + L-Selenomethionine + tRNA(Met) <=> AMP + Diphosphate + Selenomethionyl-tRNA(Met) (R04773, EC 6.1.1.10). Catalysed by methionyl-tRNA synthetase: ZMO1092.
Guanosine 3'-phosphate <=> Guanosine. Guanosine 3'-phosphate + H2O <=> Guanosine + Orthophosphate (R02148, EC 3.1.3.6). Catalysed by 5'/3'-nucleotidase: ZMO0985.
trans-3-Chloroallyl aldehyde <=> trans-3-Chloro-2-propene-1-ol. trans-3-Chloro-2-propene-1-ol + NAD+ <=> trans-3-Chloroallyl aldehyde + NADH + H+ (R05233, EC 1.1.1.1). Catalysed by S-(hydroxymethyl)glutathione dehydrogenase / alcohol dehydrogenase: ZMO1722; alcohol dehydrogenase, propanol-preferring: ZMO1236; alcohol dehydrogenase: ZMO1596.
cis-3-Chloroallyl aldehyde <=> cis-3-Chloro-2-propene-1-ol. cis-3-Chloro-2-propene-1-ol + NAD+ <=> cis-3-Chloroallyl aldehyde + NADH + H+ (R05234, EC 1.1.1.1). Catalysed by S-(hydroxymethyl)glutathione dehydrogenase / alcohol dehydrogenase: ZMO1722; alcohol dehydrogenase, propanol-preferring: ZMO1236; alcohol dehydrogenase: ZMO1596.
cis-2-Chloro-4-carboxymethylenebut-2-en-1,4-olide <=> 2-Chloromaleylacetate. cis-2-Chloro-4-carboxymethylenebut-2-en-1,4-olide + H2O <=> 2-Chloromaleylacetate (R05511, EC 3.1.1.45). Catalysed by carboxymethylenebutenolidase: ZMO1351, ZMO1992.
L-Allothreonine <=> Glycine. L-Allothreonine <=> Glycine + Acetaldehyde (R06171, EC 4.1.2.48). Catalysed by threonine aldolase: ZMO1347.
4-Fluoromuconolactone <=> 2-Maleylacetate. 4-Fluoromuconolactone + H2O <=> 2-Maleylacetate + Hydrofluoric acid (R08121, EC 3.1.1.45). Catalysed by carboxymethylenebutenolidase: ZMO1351, ZMO1992.
(S)-2-Aminobutanoate <=> 2-Oxobutanoate. (S)-2-Aminobutanoate + 2-Oxoglutarate <=> 2-Oxobutanoate + L-Glutamate (R10991, EC 2.6.1.42). Catalysed by branched-chain amino acid aminotransferase: ZMO0115, ZMO0913.
(S)-2-Aminobutanoate <=> gamma-L-Glutamyl-L-2-aminobutyrate. ATP + L-Glutamate + (S)-2-Aminobutanoate <=> ADP + Orthophosphate + gamma-L-Glutamyl-L-2-aminobutyrate (R10993, EC 6.3.2.2). Catalysed by glutamate---cysteine ligase: ZMO1556.
gamma-L-Glutamyl-L-2-aminobutyrate <=> Ophthalmate. ATP + gamma-L-Glutamyl-L-2-aminobutyrate + Glycine <=> ADP + Orthophosphate + Ophthalmate (R10994, EC 6.3.2.3). Catalysed by glutathione synthase: ZMO1913.
Acyl-[acyl-carrier protein] <=> Acyl phosphate. Acyl-[acyl-carrier protein] + Orthophosphate <=> Acyl phosphate + Acyl-carrier protein (R12240, EC 2.3.1.274). Catalysed by phosphate acyltransferase: ZMO1900.
Acyl-[acyl-carrier protein] + Malonyl-[acyl-carrier protein] <=> 3-Oxoacyl-[acyl-carrier protein] + CO2 + Acyl-carrier protein (R02768, EC 2.3.1.179). Catalysed by 3-oxoacyl-[acyl-carrier-protein] synthase II: ZMO1278.

[Other genes on the map]
ZMO0956: ubiquinol-cytochrome c reductase, iron-sulfur subunit [K00411; EC 7.1.1.8]
ZMO0957: Cytochrome b/b6 domain protein [K00412]
ZMO0958: cytochrome c1 [K00413]
ZMO0667: ATP synthase F0, [K02108]
ZMO0669: H+transporting two-sector ATPase B/B' subunit [K02109]
ZMO0671: H+transporting two-sector ATPase B/B' subunit [K02109]
ZMO0668: H+transporting two-sector ATPase [K02110]
ZMO0239: ATP synthase F1, alpha subunit [K02111; EC 7.1.2.2, 7.2.2.1]
ZMO0241: ATP synthase F1, beta subunit [K02112; EC 7.1.2.2, 7.2.2.1]
ZMO0238: ATP synthase F1, delta subunit [K02113]
ZMO0242: H+transporting two-sector ATPase delta/epsilon subunit [K02114]
ZMO0240: ATP synthase F1, gamma subunit [K02115]
ZMO0825: Peptidoglycan glycosyltransferase [K03587; EC 3.4.16.4]
ZMO0959: monofunctional biosynthetic peptidoglycan transglycosylase [K03814; EC 2.4.99.28]
ZMO1113: FAD-dependent pyridine nucleotide-disulfide oxidoreductase [K03885; EC 1.6.5.9]
ZMO0197: penicillin-binding protein, 1A family [K05366; EC 2.4.99.28, 3.4.16.4]
ZMO0499: penicillin-binding protein, 1A family [K05366; EC 2.4.99.28, 3.4.16.4]
ZMO0359: penicillin-binding protein 2 [K05515; EC 3.4.16.4]
ZMO1089: Serine-type D-Ala-D-Ala carboxypeptidase [K07258; EC 3.4.16.4]
ZMO0205: ceramide reductase [K28561; EC 1.-.-.-]

[Modules complete in this genome]
Valine/isoleucine biosynthesis, pyruvate => valine / 2-oxobutanoate => isoleucine (M00019)
Serine biosynthesis, glycerate-3P => serine (M00020)
Cysteine biosynthesis, serine => cysteine (M00021)
Shikimate pathway, phosphoenolpyruvate + erythrose-4P => chorismate (M00022)
Tryptophan biosynthesis, chorismate => tryptophan (M00023)
Phenylalanine biosynthesis, chorismate => phenylpyruvate => phenylalanine (M00024)
Histidine biosynthesis, PRPP => histidine (M00026)
Ornithine biosynthesis, glutamate => ornithine (M00028)
De novo purine biosynthesis, PRPP + glutamine => IMP (M00048)
Polyamine biosynthesis, arginine => ornithine => putrescine (M00134)
Tyrosine biosynthesis, chorismate => arogenate => tyrosine (M00040)
C1-unit interconversion, prokaryotes (M00140)
Citrate cycle, first carbon oxidation, oxaloacetate => 2-oxoglutarate (M00010)
Glycolysis, core module involving three-carbon compounds (M00002)
PRPP biosynthesis, ribose-5P => PRPP (M00005)
NAD biosynthesis, aspartate => quinolinate => NAD (M00115)
Glutathione biosynthesis, glutamate => glutathione (M00118)
Entner-Doudoroff pathway, glucose-6P => glyceraldehyde-3P + pyruvate (M00008)
Proline biosynthesis, glutamate => proline (M00015)
Lysine biosynthesis, succinyl-DAP pathway, aspartate => lysine (M00016)
Threonine biosynthesis, aspartate => homoserine => threonine (M00018)
Coenzyme A biosynthesis, pantothenate => CoA (M00120)
Biotin biosynthesis, pimeloyl-ACP/CoA => biotin (M00123)
Assimilatory sulfate reduction, sulfate => H2S (M00176)
Cytochrome bc1 complex respiratory unit (M00151)
Isoleucine biosynthesis, threonine => 2-oxobutanoate => isoleucine (M00570)
Pimeloyl-ACP biosynthesis, BioC-BioH pathway, malonyl-ACP => pimeloyl-ACP (M00572)
F-type ATPase, prokaryotes and chloroplasts (M00157)
Leucine biosynthesis, 2-oxoisovalerate => 2-oxoisocaproate (M00432)
Fatty acid biosynthesis, initiation (M00082)
Fatty acid biosynthesis, elongation (M00083)
Pyruvate oxidation, pyruvate => acetyl-CoA (M00307)
Phosphatidylethanolamine (PE) biosynthesis, PA => PS => PE (M00093)
Nitrogen fixation, nitrogen => ammonia (M00175)
Arginine biosynthesis, ornithine => arginine (M00844)
Lipoic acid biosynthesis, plants and bacteria, octanoyl-ACP => dihydrolipoyl-E2/H (M00881)
UDP-GlcNAc biosynthesis, prokaryotes, Fru-6P => UDP-GlcNAc (M00909)
UDP-MurNAc biosynthesis, Fru-6P => UDP-MurNAc (M00995)
PreQ1 biosynthesis, GTP => 7-Aminomethyl-7-deazaguanine (M00988)
UDP-GlcA/GalA biosynthesis, UDP-Glc => UDP-GlcA => UDP-GalA (M00999)

[Related pathways]
Glycolysis / Gluconeogenesis; Citrate cycle (TCA cycle); Pentose phosphate pathway; Pentose and glucuronate interconversions; Fructose and mannose metabolism; Galactose metabolism; Ascorbate and aldarate metabolism; Fatty acid biosynthesis; Fatty acid degradation; Mycolic acid biosynthesis; Ubiquinone and other terpenoid-quinone biosynthesis; Oxidative phosphorylation; Arginine biosynthesis; Purine metabolism; Pyrimidine metabolism; Alanine, aspartate and glutamate metabolism; Glycine, serine and threonine metabolism; Monobactam biosynthesis; Cysteine and methionine metabolism; Valine, leucine and isoleucine degradation; Valine, leucine and isoleucine biosynthesis; Lysine biosynthesis; Lysine degradation; Arginine and proline metabolism; Carbapenem biosynthesis; Histidine metabolism; Tyrosine metabolism; Phenylalanine metabolism; Chlorocyclohexane and chlorobenzene degradation; Fluorobenzoate degradation; Tryptophan metabolism; Phenylalanine, tyrosine and tryptophan biosynthesis; Novobiocin biosynthesis; Selenocompound metabolism; Cyanoamino acid metabolism; D-Amino acid metabolism; Glutathione metabolism; Starch and sucrose metabolism; Amino sugar and nucleotide sugar metabolism; Streptomycin biosynthesis; Lipopolysaccharide biosynthesis; O-Antigen nucleotide sugar biosynthesis; Exopolysaccharide biosynthesis; Peptidoglycan biosynthesis; Teichoic acid biosynthesis; Glycerolipid metabolism; Inositol phosphate metabolism; Glycerophospholipid metabolism; Pyruvate metabolism; Toluene degradation; Chloroalkane and chloroalkene degradation; Naphthalene degradation; Glyoxylate and dicarboxylate metabolism; Nitrotoluene degradation; Propanoate metabolism; Butanoate metabolism; C5-Branched dibasic acid metabolism; One carbon pool by folate; Methane metabolism; Carbon fixation by Calvin cycle; Other carbon fixation pathways; Thiamine metabolism; Riboflavin metabolism; Vitamin B6 metabolism; Nicotinate and nicotinamide metabolism; Pantothenate and CoA biosynthesis; Biotin metabolism; Lipoic acid metabolism; Folate biosynthesis; Porphyrin metabolism; Terpenoid backbone biosynthesis; Sesquiterpenoid and triterpenoid biosynthesis; Nitrogen metabolism; Sulfur metabolism; Biosynthesis of various plant secondary metabolites
